119857.297 (emmamglass/Bacterial_Pathogens_GENRE_Database): Primary bile acid biosynthesis
Organism: Francisella tularensis subsp. holarctica
4 reactions and 3 genes.
The model file names no subsystems; reactions are grouped by the subsystem or pathway that their identifiers have in BiGG, VMH, KEGG or MetaCyc, so a group may be only a fragment of its pathway.
Gene identifiers with a prefix, such as nsa:Nitsa_1273, appear to be sequence matches in KEGG and can belong to other species.

- Glycochenodeoxycholate + H2O <-> Chenodiol + Glycine in the cytosol. Glycochenodeoxycholate amidohydrolase (EC 3.5.1.24), encoded by nsa:Nitsa_1273 or hmar:HVMH_1071 or bvs:BARVI_00680.
- Glycocholate + H2O <-> Cholate + Glycine in the cytosol. Glycocholate amidohydrolase (EC 3.5.1.24), encoded by nsa:Nitsa_1273 or hmar:HVMH_1071 or bvs:BARVI_00680.
- Taurocholate + H2O <-> Taurine + Cholate in the cytosol. Taurocholate amidohydrolase (EC 3.5.1.24), encoded by nsa:Nitsa_1273 or hmar:HVMH_1071 or bvs:BARVI_00680.
- Taurochenodeoxycholate + H2O <-> Taurine + Chenodiol in the cytosol. chenodeoxycholoyltaurine amidohydrolase (EC 3.5.1.24, 3.5.1.74), encoded by nsa:Nitsa_1273 or hmar:HVMH_1071 or bvs:BARVI_00680.